beta-Alanine metabolism in Bacillus thuringiensis serovar thuringiensis str. T01001
Subsystem of AGORA 1.03 Bacillus thuringiensis serovar thuringiensis str. T01001, a genome-scale metabolic model of Bacillus thuringiensis serovar thuringiensis str. T01001. It holds 5 reactions and 6 genes.

1. 3-Hydroxyisobutyryl-Coenzyme A Hydrolase, EC 3.1.2.4
   3-hydroxypropanoyl-CoA(4-) + H2O => 3-hydroxypropionate + CoA + H+  (cytosol)
   Genes: g.2101.peg.3777

2. Aminobutyraldehyde Dehydrogenase, EC 1.2.1.-, 1.2.1.19, 1.2.1.3
   4-Aminobutanal + H2O + NAD+ => 4-Aminobutanoate + 2 H+ + NADH  (cytosol)
   Genes: (g.2101.peg.4831 or g.2101.peg.2427) or (g.2101.peg.3432 or g.2101.peg.4059)

3. 4-Aminobutyraldehyde:nad[c]+ oxidoreductase
   4-Aminobutanal + H2O + NADP+ <=> 4-Aminobutanoate + 2 H+ + NADPH  (cytosol)
   Genes: g.2101.peg.2427 or g.2101.peg.4831

4. Aspartate 1-Decarboxylase, EC 4.1.1.11, 4.1.1.15
   L-aspartate(1-) + H+ => beta-alanine + CO2  (cytosol)
   Genes: 527025.3.peg.3190

5. Beta-Aminopropion Aldehyde:NAD+ Oxidoreductase
   beta-Aminopropion aldehyde + H2O + NAD+ => beta-alanine + 2 H+ + NADH  (cytosol)
   Genes: g.2101.peg.2427 or g.2101.peg.4831